Pathway: Microbial metabolism in diverse environments - Enterococcus silesiacus (part 1 of 2)
KEGG pathway ess01120
Organism: Enterococcus silesiacus (Prokaryotes > Bacteria > Bacilli > Enterococcus)
Derived from the reference map by orthology, which does not show that the pathway is active here.
Class: Pathway map

Pentose phosphate pathway, oxidative phase, glucose-6P => ribulose-5P (module M00006, complete in this genome)
(1) beta-D-Glucose 6-phosphate <=> D-Glucono-1,5-lactone 6-phosphate. beta-D-Glucose 6-phosphate + NADP+ <=> D-Glucono-1,5-lactone 6-phosphate + NADPH + H+ (R02736, EC 1.1.1.363, 1.1.1.49). Catalysed by glucose-6-phosphate 1-dehydrogenase: ATZ33_17695. Alternatively: beta-D-Glucose 6-phosphate + NAD+ <=> D-Glucono-1,5-lactone 6-phosphate + NADH + H+ (R10907, EC 1.1.1.363). Catalysed by glucose-6-phosphate 1-dehydrogenase: ATZ33_17695.
(2) D-Glucono-1,5-lactone 6-phosphate <=> 6-Phospho-D-gluconate. D-Glucono-1,5-lactone 6-phosphate + H2O <=> 6-Phospho-D-gluconate (R02035, EC 3.1.1.31). Catalysed by 6-phosphogluconolactonase: ATZ33_01410.
(3) 6-Phospho-D-gluconate <=> D-Ribulose 5-phosphate. 6-Phospho-D-gluconate + NADP+ <=> D-Ribulose 5-phosphate + CO2 + NADPH + H+ (R01528, EC 1.1.1.44). Catalysed by 6-phosphogluconate dehydrogenase: ATZ33_03035, ATZ33_13100. Alternatively: 6-Phospho-D-gluconate + NAD+ <=> D-Ribulose 5-phosphate + CO2 + NADH + H+ (R10221, EC 1.1.1.343). Catalysed by 6-phosphogluconate dehydrogenase: ATZ33_03035, ATZ33_13100.

Ascorbate degradation, ascorbate => D-xylulose-5P (module M00550, complete in this genome)
(1) Ascorbate <=> L-Ascorbate 6-phosphate. Protein N(pi)-phospho-L-histidine + Ascorbate <=> Protein histidine + L-Ascorbate 6-phosphate (R07671, EC 2.7.1.194). Catalysed by ascorbate PTS system EIIA or EIIAB component: ATZ33_00420, ATZ33_04890, ATZ33_10360; ascorbate PTS system EIIB component: ATZ33_00430, ATZ33_04885, ATZ33_10215, ATZ33_10355; ascorbate PTS system EIIC component: ATZ33_00425, ATZ33_04880, ATZ33_10210, ATZ33_10350.
(2) L-Ascorbate 6-phosphate <=> 3-Dehydro-L-gulonate 6-phosphate. L-Ascorbate 6-phosphate + H2O <=> 3-Dehydro-L-gulonate 6-phosphate (R07677, EC 3.1.1.-). Catalysed by L-ascorbate 6-phosphate lactonase: ATZ33_00415.
(3) 3-Dehydro-L-gulonate 6-phosphate <=> L-Xylulose 5-phosphate. 3-Dehydro-L-gulonate 6-phosphate + H+ <=> L-Xylulose 5-phosphate + CO2 (R07125, EC 4.1.1.85). Catalysed by 3-dehydro-L-gulonate-6-phosphate decarboxylase: ulaD (ATZ33_00435).
(4) L-Xylulose 5-phosphate <=> L-Ribulose 5-phosphate. L-Ribulose 5-phosphate <=> L-Xylulose 5-phosphate (R03244, EC 5.1.3.22). Catalysed by L-ribulose-5-phosphate 3-epimerase: ATZ33_00440.
(5) L-Ribulose 5-phosphate <=> D-Xylulose 5-phosphate (R05850, EC 5.1.3.4). Catalysed by L-ribulose-5-phosphate 4-epimerase: araD (ATZ33_00445).

Phosphate acetyltransferase-acetate kinase pathway, acetyl-CoA => acetate (module M00579, complete in this genome)
(1) Acetyl-CoA <=> Acetyl phosphate. Acetyl-CoA + Orthophosphate <=> CoA + Acetyl phosphate (R00230, EC 2.3.1.8). Catalysed by phosphate acetyltransferase: eutD (ATZ33_17130).
(2) Acetyl phosphate <=> Acetate. ATP + Acetate <=> ADP + Acetyl phosphate (R00315, EC 2.7.2.1). Catalysed by acetate kinase: ATZ33_00495.

Pentose phosphate pathway (Pentose phosphate cycle) (module M00004, partly present)
(1) beta-D-Glucose 6-phosphate <=> D-Glucono-1,5-lactone 6-phosphate. Reaction R02736 (ATZ33_17695), as in step 1 of module M00006. Alternatively: Reaction R10907 (ATZ33_17695), as in step 1 of module M00006.
(2) D-Glucono-1,5-lactone 6-phosphate <=> 6-Phospho-D-gluconate. Reaction R02035 (ATZ33_01410), as in step 2 of module M00006.
(3) 6-Phospho-D-gluconate <=> D-Ribulose 5-phosphate. Reaction R01528 (ATZ33_03035, ATZ33_13100), as in step 3 of module M00006. Alternatively: Reaction R10221 (ATZ33_03035, ATZ33_13100), as in step 3 of module M00006.
(4) D-Ribulose 5-phosphate <=> D-Xylulose 5-phosphate (R01529, EC 5.1.3.1). Catalysed by ribulose-phosphate 3-epimerase: ATZ33_12780, ATZ33_15420.
(5) From the product of step 3: D-Ribulose 5-phosphate <=> D-Ribose 5-phosphate. D-Ribose 5-phosphate <=> D-Ribulose 5-phosphate (R01056, EC 5.3.1.6). Catalysed by ribose 5-phosphate isomerase A: ATZ33_11560; ribose 5-phosphate isomerase B: ATZ33_15425.
(6) D-Ribose 5-phosphate + D-Xylulose 5-phosphate <=> Sedoheptulose 7-phosphate + D-Glyceraldehyde 3-phosphate. Sedoheptulose 7-phosphate + D-Glyceraldehyde 3-phosphate <=> D-Ribose 5-phosphate + D-Xylulose 5-phosphate (R01641, EC 2.2.1.1). Catalysed by transketolase: ATZ33_04400, ATZ33_10340, ATZ33_10345.
(7) Sedoheptulose 7-phosphate + D-Glyceraldehyde 3-phosphate <=> D-Erythrose 4-phosphate + D-Fructose 6-phosphate. Reaction R08575. No gene is listed for this step.
(8) D-Erythrose 4-phosphate + D-Xylulose 5-phosphate <=> D-Fructose 6-phosphate + D-Glyceraldehyde 3-phosphate. D-Fructose 6-phosphate + D-Glyceraldehyde 3-phosphate <=> D-Erythrose 4-phosphate + D-Xylulose 5-phosphate (R01067, EC 2.2.1.1). Catalysed by transketolase: ATZ33_04400, ATZ33_10340, ATZ33_10345.
(9) D-Fructose 6-phosphate <=> alpha-D-Glucose 6-phosphate. alpha-D-Glucose 6-phosphate <=> D-Fructose 6-phosphate (R13199, EC 5.3.1.9). Catalysed by glucose-6-phosphate isomerase: pgi (ATZ33_05065); glucose-6-phosphate isomerase, archaeal: ATZ33_03740, ATZ33_03745.
(10) alpha-D-Glucose 6-phosphate <=> beta-D-Glucose 6-phosphate (R02739, EC 5.3.1.9). Catalysed by glucose-6-phosphate isomerase: pgi; glucose-6-phosphate isomerase, archaeal: ATZ33_03740, ATZ33_03745.

Reductive pentose phosphate cycle (Calvin cycle) (module M00165, partly present)
(1) CO2 + D-Ribulose 1,5-bisphosphate <=> 3-Phospho-D-glycerate. Reaction R00024. No gene is listed for this step.
(2) 3-Phospho-D-glycerate <=> 3-Phospho-D-glyceroyl phosphate. ATP + 3-Phospho-D-glycerate <=> ADP + 3-Phospho-D-glyceroyl phosphate (R01512, EC 2.7.2.3). Catalysed by phosphoglycerate kinase: ATZ33_00640.
(3) 3-Phospho-D-glyceroyl phosphate <=> D-Glyceraldehyde 3-phosphate. D-Glyceraldehyde 3-phosphate + Orthophosphate + NAD+ <=> 3-Phospho-D-glyceroyl phosphate + NADH + H+ (R01061, EC 1.2.1.12). Catalysed by glyceraldehyde 3-phosphate dehydrogenase (phosphorylating): ATZ33_00635, ATZ33_01205, ATZ33_04710.
(4) D-Glyceraldehyde 3-phosphate <=> Glycerone phosphate (R01015, EC 5.3.1.1). Catalysed by triosephosphate isomerase (TIM): tpiA (ATZ33_00645), ATZ33_03705.
(5) D-Glyceraldehyde 3-phosphate + Glycerone phosphate <=> D-Fructose 1,6-bisphosphate. D-Fructose 1,6-bisphosphate <=> Glycerone phosphate + D-Glyceraldehyde 3-phosphate (R01068, EC 4.1.2.13). Catalysed by fructose-bisphosphate aldolase, class II: ATZ33_02420, ATZ33_03700, ATZ33_10200.
(6) D-Fructose 1,6-bisphosphate <=> D-Fructose 6-phosphate. D-Fructose 1,6-bisphosphate + H2O <=> D-Fructose 6-phosphate + Orthophosphate (R00762, EC 3.1.3.11). Catalysed by fructose-1,6-bisphosphatase III: ATZ33_03365.
(7) D-Fructose 6-phosphate + D-Glyceraldehyde 3-phosphate <=> D-Erythrose 4-phosphate + D-Xylulose 5-phosphate. Reaction R01067 (ATZ33_04400, ATZ33_10340, ATZ33_10345), as in step 8 of module M00004.
(8) D-Erythrose 4-phosphate + Glycerone phosphate <=> Sedoheptulose 1,7-bisphosphate. Sedoheptulose 1,7-bisphosphate <=> Glycerone phosphate + D-Erythrose 4-phosphate (R01829, EC 4.1.2.13). Catalysed by fructose-bisphosphate aldolase, class II: ATZ33_02420, ATZ33_03700, ATZ33_10200.
(9) From the product of step 7: D-Erythrose 4-phosphate + D-Fructose 6-phosphate <=> Sedoheptulose 7-phosphate + D-Glyceraldehyde 3-phosphate. Reaction R08575. No gene is listed for this step.
(10) From the product of step 8: Sedoheptulose 1,7-bisphosphate <=> Sedoheptulose 7-phosphate. Reaction R01845. No gene is listed for this step.
(11) Sedoheptulose 7-phosphate + D-Glyceraldehyde 3-phosphate <=> D-Ribose 5-phosphate + D-Xylulose 5-phosphate. Reaction R01641 (ATZ33_04400, ATZ33_10340, ATZ33_10345), as in step 6 of module M00004.
(12) D-Ribose 5-phosphate <=> D-Ribulose 5-phosphate. Reaction R01056 (ATZ33_11560, ATZ33_15425), as in step 5 of module M00004.
(13) From the product of step 11: D-Xylulose 5-phosphate <=> D-Ribulose 5-phosphate. Reaction R01529 (ATZ33_12780, ATZ33_15420), as in step 4 of module M00004.
(14) D-Ribulose 5-phosphate <=> D-Ribulose 1,5-bisphosphate. Reaction R01523. No gene is listed for this step.

Reductive citrate cycle (Arnon-Buchanan cycle) (module M00173, partly present)
(1) Acetyl-CoA <=> Pyruvate. 2 Reduced ferredoxin + Acetyl-CoA + CO2 + 2 H+ <=> 2 Oxidized ferredoxin + Pyruvate + CoA (R01196, EC 1.2.7.1). Catalysed by pyruvate-ferredoxin/flavodoxin oxidoreductase: ATZ33_06920, ATZ33_18120. Alternatively: Pyruvate + CoA + Oxidized flavodoxin <=> Acetyl-CoA + CO2 + Reduced flavodoxin (R10866, EC 1.2.8.1). Catalysed by pyruvate-ferredoxin/flavodoxin oxidoreductase: ATZ33_06920, ATZ33_18120.
(2) Pyruvate <=> Phosphoenolpyruvate. ATP + Pyruvate + Orthophosphate <=> AMP + Phosphoenolpyruvate + Diphosphate (R00206, EC 2.7.9.1). Catalysed by pyruvate, orthophosphate dikinase: ATZ33_03380.
(3) Phosphoenolpyruvate <=> Oxaloacetate. Reaction R00345. No gene is listed for this step.
* Alternative to steps 2-3: Pyruvate <=> Oxaloacetate. ATP + Pyruvate + HCO3- <=> ADP + Orthophosphate + Oxaloacetate (R00344, EC 6.4.1.1). Catalysed by pyruvate carboxylase: ATZ33_05580.
(4) Oxaloacetate <=> (S)-Malate. Reaction R00342. No gene is listed for this step.
(5) (S)-Malate <=> Fumarate. (S)-Malate <=> Fumarate + H2O (R01082, EC 4.2.1.2). Catalysed by fumarate hydratase, class II: ATZ33_16915.
(6) Fumarate <=> Succinate. Reaction R02164 or R00402. No gene is listed for this step.
(7) Succinate <=> Succinyl-CoA. Reaction R00405. No gene is listed for this step.
(8) Succinyl-CoA <=> 2-Oxoglutarate. Reaction R01197. No gene is listed for this step.
(9) 2-Oxoglutarate <=> Isocitrate. Isocitrate + NADP+ <=> 2-Oxoglutarate + CO2 + NADPH + H+ (R00267, EC 1.1.1.42). Catalysed by isocitrate dehydrogenase: ATZ33_02020.
(10) Isocitrate <=> cis-Aconitate. Isocitrate <=> cis-Aconitate + H2O (R01900, EC 4.2.1.3). Catalysed by aconitate hydratase: ATZ33_02010.
(11) cis-Aconitate <=> Citrate. Citrate <=> cis-Aconitate + H2O (R01325, EC 4.2.1.3). Catalysed by aconitate hydratase: ATZ33_02010.
(12) Citrate <=> (3S)-Citryl-CoA. Reaction R01322. No gene is listed for this step.
(13) (3S)-Citryl-CoA <=> Oxaloacetate + Acetyl-CoA. Reaction R00354. No gene is listed for this step.

Semi-phosphorylative Entner-Doudoroff pathway, gluconate => glycerate-3P (module M00308, partly present)
(1) D-Gluconic acid <=> 2-Dehydro-3-deoxy-D-gluconate. Reaction R01538. No gene is listed for this step.
(2) 2-Dehydro-3-deoxy-D-gluconate <=> 2-Dehydro-3-deoxy-6-phospho-D-gluconate. ATP + 2-Dehydro-3-deoxy-D-gluconate <=> ADP + 2-Dehydro-3-deoxy-6-phospho-D-gluconate (R01541, EC 2.7.1.45). Catalysed by 2-dehydro-3-deoxygluconokinase: ATZ33_12045, ATZ33_14375, ATZ33_16400.
(3) 2-Dehydro-3-deoxy-6-phospho-D-gluconate <=> D-Glyceraldehyde 3-phosphate + Pyruvate (R05605, EC 4.1.2.14). Catalysed by 2-dehydro-3-deoxyphosphogluconate aldolase / (4S)-4-hydroxy-2-oxoglutarate aldolase: ATZ33_04865, ATZ33_12050, ATZ33_14370.
(4) D-Glyceraldehyde 3-phosphate <=> 3-Phospho-D-glyceroyl phosphate. Reaction R01061 (ATZ33_00635, ATZ33_01205, ATZ33_04710), as in step 3 of module M00165.
(5) 3-Phospho-D-glyceroyl phosphate <=> 3-Phospho-D-glycerate. Reaction R01512 (ATZ33_00640), as in step 2 of module M00165.

Further reactions
* Acetyl-CoA <=> Malonyl-CoA. ATP + Acetyl-CoA + HCO3- <=> ADP + Orthophosphate + Malonyl-CoA (R00742, EC 6.4.1.2). Catalysed by acetyl-CoA carboxylase, biotin carboxylase subunit: ATZ33_09500; acetyl-CoA carboxylase carboxyl transferase subunit alpha: ATZ33_09490; acetyl-CoA carboxylase carboxyl transferase subunit beta: ATZ33_09495; acetyl-CoA carboxylase biotin carboxyl carrier protein: ATZ33_09510.
* Propenoyl-CoA <=> Propanoyl-CoA. Propanoyl-CoA + NADP+ <=> Propenoyl-CoA + NADPH + H+ (R00919, EC 1.3.1.-). Catalysed by acrylyl-CoA reductase (NADPH): ATZ33_07515.
* Acetoacetyl-CoA <=> Acetyl-CoA. 2 Acetyl-CoA <=> CoA + Acetoacetyl-CoA (R00238, EC 2.3.1.16, 2.3.1.9). Catalysed by acetyl-CoA C-acetyltransferase: ATZ33_10610; acetyl-CoA acyltransferase: ATZ33_03105.
* Catechol <=> 2-Hydroxymuconate semialdehyde. Catechol + Oxygen <=> 2-Hydroxymuconate semialdehyde (R00816, EC 1.13.11.2). Catalysed by catechol 2,3-dioxygenase: ATZ33_07090, ATZ33_10570.
* 2-Hydroxymuconate <=> gamma-Oxalocrotonate (R03966, EC 5.3.2.6). Catalysed by 4-oxalocrotonate tautomerase: ATZ33_09405.
* Acetaldehyde <=> Acetyl-CoA. Acetaldehyde + CoA + NAD+ <=> Acetyl-CoA + NADH + H+ (R00228, EC 1.2.1.10). Catalysed by acetaldehyde dehydrogenase (acetylating): ATZ33_04235, ATZ33_06395; acetaldehyde dehydrogenase / alcohol dehydrogenase: ATZ33_16710.
* 4-Methylcatechol <=> 2-Hydroxy-5-methyl-cis,cis-muconic semialdehyde. 4-Methylcatechol + Oxygen <=> 2-Hydroxy-5-methyl-cis,cis-muconic semialdehyde (R05295, EC 1.13.11.2). Catalysed by catechol 2,3-dioxygenase: ATZ33_07090, ATZ33_10570.
* 2-Hydroxy-5-methyl-cis,cis-muconate <=> 2-Oxo-5-methyl-cis-muconate (R05389, EC 5.3.2.6). Catalysed by 4-oxalocrotonate tautomerase: ATZ33_09405.
* (R)-3-Hydroxybutanoyl-CoA <=> Crotonoyl-CoA. (R)-3-Hydroxybutanoyl-CoA <=> Crotonoyl-CoA + H2O (R03027, EC 4.2.1.55). Catalysed by 3-hydroxybutyryl-CoA dehydratase: ATZ33_02365.
* Oxaloacetate + Acetyl-CoA <=> Citrate. Citrate + CoA <=> Acetyl-CoA + H2O + Oxaloacetate (R00351, EC 2.3.3.1, 2.3.3.5). Catalysed by citrate synthase: ATZ33_02015.
* Isocitrate <=> Oxalosuccinate. Isocitrate + NADP+ <=> Oxalosuccinate + NADPH + H+ (R01899, EC 1.1.1.42). Catalysed by isocitrate dehydrogenase: ATZ33_02020.
* Oxalosuccinate <=> 2-Oxoglutarate. Oxalosuccinate <=> 2-Oxoglutarate + CO2 (R00268, EC 1.1.1.42). Catalysed by isocitrate dehydrogenase: ATZ33_02020.
* 2-Oxoglutarate <=> L-Glutamate. L-Glutamate + NADP+ + H2O <=> 2-Oxoglutarate + Ammonia + NADPH + H+ (R00248, EC 1.4.1.13, 1.4.1.4). Catalysed by glutamate dehydrogenase (NADP+): ATZ33_05070; glutamate synthase (NADPH) small chain: ATZ33_06925.
* Glycine <=> L-Serine. 5,10-Methylenetetrahydrofolate + Glycine + H2O <=> Tetrahydrofolate + L-Serine (R00945, EC 2.1.2.1). Catalysed by glycine hydroxymethyltransferase: glyA (ATZ33_06845), ATZ33_15305.
* D-Glycerate <=> 2-Phospho-D-glycerate. D-Glycerate + ATP <=> 2-Phospho-D-glycerate + ADP (R08572, EC 2.7.1.165). Catalysed by glycerate 2-kinase: ATZ33_10645.
* 2-Phospho-D-glycerate <=> Phosphoenolpyruvate. 2-Phospho-D-glycerate <=> Phosphoenolpyruvate + H2O (R00658, EC 4.2.1.11). Catalysed by enolase 1/2/3: eno (ATZ33_00650).
* 2-(1,2-Epoxy-1,2-dihydrophenyl)acetyl-CoA <=> 2-Oxepin-2(3H)-ylideneacetyl-CoA (R09837, EC 5.3.3.18). Catalysed by 2-(1,2-epoxy-1,2-dihydrophenyl)acetyl-CoA isomerase: ATZ33_03095.
* 3-Oxo-5,6-dehydrosuberyl-CoA <=> 5-Carboxy-2-pentenoyl-CoA. 3-Oxo-5,6-dehydrosuberyl-CoA + CoA <=> 5-Carboxy-2-pentenoyl-CoA + Acetyl-CoA (R09839, EC 2.3.1.223). Catalysed by 2-(1,2-epoxy-1,2-dihydrophenyl)acetyl-CoA isomerase: ATZ33_03095.
* (3S)-3-Hydroxyadipyl-CoA <=> 3-Oxoadipyl-CoA. (3S)-3-Hydroxyadipyl-CoA + NAD+ <=> 3-Oxoadipyl-CoA + NADH + H+ (R06941, EC 1.1.1.157). Catalysed by 3-hydroxybutyryl-CoA dehydrogenase: ATZ33_00100, ATZ33_03100.
* 3-Oxoadipyl-CoA <=> Succinyl-CoA. Succinyl-CoA + Acetyl-CoA <=> CoA + 3-Oxoadipyl-CoA (R00829, EC 2.3.1.16). Catalysed by acetyl-CoA acyltransferase: ATZ33_03105.
* Formate + Tetrahydrofolate <=> 10-Formyltetrahydrofolate. Tetrahydrofolate + Formate + ATP <=> ADP + Orthophosphate + 10-Formyltetrahydrofolate (R00943, EC 6.3.4.3). Catalysed by formate--tetrahydrofolate ligase: ATZ33_03945, ATZ33_17065.
* 10-Formyltetrahydrofolate <=> 5,10-Methenyltetrahydrofolate. 5,10-Methenyltetrahydrofolate + H2O <=> 10-Formyltetrahydrofolate + H+ (R01655, EC 3.5.4.9). Catalysed by methylenetetrahydrofolate dehydrogenase (NADP+) / methenyltetrahydrofolate cyclohydrolase: ATZ33_17565.
* 5,10-Methenyltetrahydrofolate <=> 5,10-Methylenetetrahydrofolate. 5,10-Methylenetetrahydrofolate + NADP+ <=> 5,10-Methenyltetrahydrofolate + NADPH (R01220, EC 1.5.1.5). Catalysed by methylenetetrahydrofolate dehydrogenase (NADP+) / methenyltetrahydrofolate cyclohydrolase: ATZ33_17565.
* 5,10-Methylenetetrahydrofolate <=> 5-Methyltetrahydrofolate. 5-Methyltetrahydrofolate + NAD+ <=> 5,10-Methylenetetrahydrofolate + NADH + H+ (R07168, EC 1.5.1.54). Catalysed by methylenetetrahydrofolate reductase (NADH): ATZ33_16635.
* L-Aspartate <=> 4-Phospho-L-aspartate. ATP + L-Aspartate <=> ADP + 4-Phospho-L-aspartate (R00480, EC 2.7.2.4). Catalysed by aspartate kinase: ATZ33_10020.
* 4-Phospho-L-aspartate <=> L-Aspartate 4-semialdehyde. L-Aspartate 4-semialdehyde + Orthophosphate + NADP+ <=> 4-Phospho-L-aspartate + NADPH + H+ (R02291, EC 1.2.1.11). Catalysed by aspartate-semialdehyde dehydrogenase: ATZ33_02495.
* 3-Oxopropanoate <=> Acetyl-CoA. 3-Oxopropanoate + CoA + NAD+ <=> Acetyl-CoA + CO2 + NADH + H+ (R00705, EC 1.2.1.18, 1.2.1.27). Catalysed by malonate-semialdehyde dehydrogenase (acetylating) / methylmalonate-semialdehyde dehydrogenase: ATZ33_11490.
* 3-Oxopropanoate <=> Acetyl-CoA. 3-Oxopropanoate + CoA + NADP+ <=> Acetyl-CoA + CO2 + NADPH + H+ (R00706, EC 1.2.1.18). Catalysed by malonate-semialdehyde dehydrogenase (acetylating) / methylmalonate-semialdehyde dehydrogenase: ATZ33_11490.
* D-Fructose 6-phosphate <=> D-Fructose 1,6-bisphosphate. ATP + D-Fructose 6-phosphate <=> ADP + D-Fructose 1,6-bisphosphate (R00756, EC 2.7.1.11). Catalysed by 6-phosphofructokinase 1: ATZ33_05605.
* (Z)-But-2-ene-1,2,3-tricarboxylate <=> (2S,3R)-3-Hydroxybutane-1,2,3-tricarboxylate. (2S,3R)-3-Hydroxybutane-1,2,3-tricarboxylate <=> (Z)-But-2-ene-1,2,3-tricarboxylate + H2O (R04425, EC 4.2.1.99). Catalysed by aconitate hydratase A / 2-methylisocitrate dehydratase: ATZ33_02010.
* Acetaldehyde <=> Acetate. Acetaldehyde + NAD+ + H2O <=> Acetate + NADH + H+ (R00710, EC 1.2.1.3). Catalysed by aldehyde dehydrogenase (NAD+): ATZ33_00660, ATZ33_15855.
* Pyruvate <=> Phosphoenolpyruvate. ATP + Pyruvate <=> ADP + Phosphoenolpyruvate (R00200, EC 2.7.1.40). Catalysed by pyruvate kinase: ATZ33_05600.
* Pyruvate <=> Acetyl-CoA. Pyruvate + CoA + NAD+ <=> Acetyl-CoA + CO2 + NADH + H+ (R00209, EC 1.2.1.104). Catalysed by pyruvate dehydrogenase E1 component subunit alpha: ATZ33_01765; pyruvate dehydrogenase E1 component subunit beta: ATZ33_01770; dihydrolipoyl dehydrogenase: ATZ33_01780, ATZ33_17055; pyruvate dehydrogenase E2 component (dihydrolipoyllysine-residue acetyltransferase): ATZ33_01775.
* Pyruvate <=> Acetyl-CoA. Acetyl-CoA + Formate <=> CoA + Pyruvate (R00212, EC 2.3.1.54). Catalysed by formate C-acetyltransferase: ATZ33_04505.
